Transport, ER in Komagataella phaffii GS115
Subsystem of P. pastoris model iMT1026 v3 (27410/group-assignment-2021-group-8-malonic-acid-in-k-phaffii), a genome-scale metabolic model of Komagataella phaffii GS115. It holds 39 reactions.

1. Glucose transport into ER (GLCter)
   D-Glucose [cytosol] <-> D-Glucose [endoplasmic Reticulum]

2. (GlcNAc)2(Man)5(PP-Dol)1 Transport, ER (M4MPDOLter)
   (alpha-D-Mannosyl)4-beta-D-mannosyl-diacetylchitobiosyldiphosphodolichol [cytosol] <-> (alpha-D-Mannosyl)4-beta-D-mannosyl-diacetylchitobiosyldiphosphodolichol [endoplasmic Reticulum]

3. mannose efflux from endoplasmic reticulum (MANter)
   D-Mannose [endoplasmic Reticulum] -> D-Mannose [cytosol]

4. Sphingosine transport, ER (SPHS1Pter)
   sphingosine 1-phosphate [cytosol] <-> sphingosine 1-phosphate [endoplasmic Reticulum]

5. NADH transport into ER (NADHter)
   NADH [cytosol] <-> NADH [endoplasmic Reticulum]

6. NAD transport into ER (NADter)
   NAD+ [cytosol] <-> NAD+ [endoplasmic Reticulum]

7. NADPH transport into ER (NADPHter)
   NADPH [cytosol] <-> NADPH [endoplasmic Reticulum]

8. NADP transport into ER (NADPter)
   NADP [cytosol] <-> NADP [endoplasmic Reticulum]

9. D-glucosaminylphosphatidylinositol flipping to ER (GPAILter)
   D-glucosaminylphosphatidylinositol [cytosol] -> D-glucosaminylphosphatidylinositol [endoplasmic Reticulum]

10. Diacylglycerol transport into ER (12DGRter)
   1,2-Diacylglycerol, yeast-specific [cytosol] <-> 1,2-Diacylglycerol, yeast-specific [endoplasmic Reticulum]

11. Phosphatidylethanolamine transport into ER (PEter)
   phosphatidylethanolamine, yeast-specific [cytosol] <-> phosphatidylethanolamine, yeast-specific [endoplasmic Reticulum]

12. Phosphatidate transport into ER (PAter)
   Phosphatidate, yeast-specific [cytosol] <-> Phosphatidate, yeast-specific [endoplasmic Reticulum]

13. Dolichol transport, ER (DOLter)
   Dolichol [cytosol] <-> Dolichol [endoplasmic Reticulum]

14. dolichol phosphate endoplasmic reticular transport via proton symport (DOLPt2er)
   H+ [cytosol] + Dolichyl phosphate [cytosol] <-> Dolichyl phosphate [endoplasmic Reticulum] + H+ [endoplasmic Reticulum]

15. mannan endoplasmic reticulum transport via diffusion (MANNANter)
   Mannan [cytosol] <-> Mannan [endoplasmic Reticulum]

16. Pytosphingosine 1-phosphate transport into ER (PSPH1Pter)
   Phytosphingosine 1-phosphate [cytosol] -> Phytosphingosine 1-phosphate [endoplasmic Reticulum]

17. sph1p transport (SPH1Pter)
   Sphinganine 1-phosphate [cytosol] -> Sphinganine 1-phosphate [endoplasmic Reticulum]

18. Ergosterol transport, ER (ERGSTter)
   Ergosterol [endoplasmic Reticulum] <-> Ergosterol [cytosol]

19. Ergosta-5,6,22,24,(28)-tetraen-3beta-ol endoplamic reticular transport (ERGTETROLter)
   Ergosta-5,7,22,24,(28)-tetraen-3beta-ol [cytosol] <-> Ergosta-5,7,22,24,(28)-tetraen-3beta-ol [endoplasmic Reticulum]

20. H2O endoplasmic reticulum transport (H2Oter)
   H2O [cytosol] <-> H2O [endoplasmic Reticulum]

21. O2  transport, endoplasmic reticulum (O2ter)
   Oxygen [cytosol] <-> Oxygen [endoplasmic Reticulum]

22. Squalene-2,3-epoxide endoplamic reticular transport (SQ23EPXter)
   (S)-2,3-Epoxysqualene [endoplasmic Reticulum] <-> (S)-2,3-Epoxysqualene [cytosol]

23. squalene endoplamic reticular transport (SQLter)
   Squalene [cytosol] <-> Squalene [endoplasmic Reticulum]

24. COA transporter, endoplasmic reticulum (COAtr)
   CoA [endoplasmic Reticulum] <-> CoA [cytosol]

25. Palmitoyl-CoA transport (PMTCOAtr)
   Palmitoyl-CoA [cytosol] <-> Palmitoyl-CoA [endoplasmic Reticulum]

26. Acetate transport into ER (ACter)
   Acetate [endoplasmic Reticulum] <-> Acetate [cytosol]

27. phosphate ER transport via symport (PIt2er)
   Phosphate [endoplasmic Reticulum] + H+ [endoplasmic Reticulum] <-> H+ [cytosol] + Phosphate [cytosol]

28. ATP transport into ER via diffusion (ATPter)
   ATP [cytosol] <-> ATP [endoplasmic Reticulum]

29. ADP transport into ER via diffusion (ADPter)
   ADP [cytosol] <-> ADP [endoplasmic Reticulum]

30. Phosphatidylinositol transport into ER (PTD1INOter)
   phosphatidyl-1D-myo-inositol, yeast-specific [endoplasmic Reticulum] <-> phosphatidyl-1D-myo-inositol, yeast-specific [cytosol]

31. CDP tranport into peroxisomes via diffusion (CDPter)
   CDP [endoplasmic Reticulum] <-> CDP [cytosol]

32. UDP-D-glucose transport to ER (UDPGLCtr)
   UDP-glucose [cytosol] <-> UDP-glucose [endoplasmic Reticulum]

33. CTP transport into ER via diffusion (CTPter)
   CTP [cytosol] <-> CTP [endoplasmic Reticulum]

34. ADP-ATP ER transport (ATPter_H)
   ATP [cytosol] + ADP [endoplasmic Reticulum] <-> ADP [cytosol] + ATP [endoplasmic Reticulum]

35. GDP-D-Mannose transport into ER (GDPMANter)
   GDP-D-mannose [cytosol] <-> GDP-D-mannose [endoplasmic Reticulum]

36. h2o2 transport (diffusion) (H2O2ter)
   H2O2 [endoplasmic Reticulum] <-> H2O2 [cytosol]

37. L-Cystine ER transport (LCYSTINter)
   L-Cystine [endoplasmic Reticulum] <-> L-Cystine [cytosol]

38. UMP transport (UMPter)
   UMP [endoplasmic Reticulum] -> UMP [cytosol]

39. H+ transport to ER (Htr)
   H+ [cytosol] <-> H+ [endoplasmic Reticulum]